One subsystem of SRR9275024.asm1 (Gibbons-Lab/2021_microbiome_course_data), a genome-scale metabolic model of an organism or community that the file does not name: 12 reactions and 15 genes.
The model file names no subsystems; reactions are grouped by the subsystem or pathway that their identifiers have in BiGG, VMH, KEGG or MetaCyc, so a group may be only a fragment of its pathway.

- Acetate + ATP <=> Acetyl phosphate + ADP in the cytosol. Acetate kinase (EC 2.7.2.1, 2.7.2.15), encoded by k141_66_15 or k141_74_69.
- Acetyl-CoA + Phosphate <=> Acetyl phosphate + CoA in the cytosol. Phosphotransacetylase (EC 2.3.1.8), encoded by k141_66_14.
- L-Lactaldehyde + NAD+ <=> H+ + Methylglyoxal + NADH in the cytosol. Alcohol dehydrogenase (L-lactaldehyde) (EC 1.1.1.21, 1.1.1.6, 1.1.1.78), encoded by k141_61_41 or k141_74_60.
- H2O + Methylglyoxal + NAD+ => 2 H+ + NADH + Pyruvate in the cytosol. PANO, encoded by k141_74_48.
- CoA + Pyruvate => Acetyl-CoA + Formate in the cytosol. Pyruvate formate lyase (EC 2.3.1.54), encoded by k141_71_13 or (k141_71_13 and k141_71_14).
- Acetaldehyde + CoA + NAD+ <=> Acetyl-CoA + H+ + NADH in the cytosol. Acetaldehyde dehydrogenase (acetylating) (EC 1.2.1.10), encoded by k141_61_45.
- Acetol cytosol + H+ + NADPH => (S)-Propane-1,2-diol + NADP+ in the cytosol. Aldose reductase (acetol), encoded by k141_17_71 or k141_61_45.
- Reduced glutathione + D-Lactaldehyde + NAD+ <=> H+ + (R)-S-Lactoylglutathione + NADH in the cytosol. D-Lactaldehyde NAD+ oxidoreductase (glutathione-formylating), encoded by k141_61_41.
- L-Lactate <=> D-Lactate in the cytosol. Lactate racemase (EC 5.1.2.1), encoded by k141_17_55.
- ATP [cytosol] + H2O [cytosol] + Sodium [cytosol] => ADP [cytosol] + H+ [cytosol] + Sodium [extracellular space] + Phosphate [cytosol]. Sodium transport out via ABC system (EC 3.6.3.15, 3.6.3.7), encoded by k141_25_209.
- Acetaldehyde + H+ + NADH <=> Ethanol + NAD+ in the cytosol. Alcohol dehydrogenase  reverse rxn  acetaldehyde   ethanol (EC 1.1.1.1, 1.1.1.71), encoded by k141_14_26 or k141_61_41 or k141_74_83.
- Ethanol + NAD+ <=> Acetaldehyde + H+ + NADH in the cytosol. Alcohol dehydrogenase (ethanol) (EC 1.1.1.1, 1.1.1.71), encoded by k141_14_26 or k141_14_58 or k141_61_41 or k141_61_45 or k141_74_83.

Genes: k141_61_45, k141_66_15, k141_74_69, k141_61_41, k141_74_60, k141_14_26, k141_74_83, k141_14_58, k141_17_71, k141_17_55, k141_25_209, k141_74_48, k141_71_13, k141_71_14, k141_66_14

Subsystem: Pyruvate metabolism